Inositol phosphate metabolism in Roseiflexus sp. (strain RS-1)
Subsystem of Path2Models BMID000000140693, a genome-scale metabolic model of Roseiflexus sp. (strain RS-1). It holds 6 reactions and 10 genes.
The model assigns no subsystems; reactions are grouped by the KEGG pathway of their KEGG reaction, so a group may be only a fragment of its pathway. Arrows are two-way because the pipeline did not curate directions.

- glycerone phosphate ⇌ D-glyceraldehyde 3-phosphate in the intracellular. D-glyceraldehyde-3-phosphate aldose-ketose-isomerase (EC 5.3.1.1), encoded by RoseRS_3813 or MetaCyc_GH5Z_3862_MONOMER.
- beta-D-glucose 6-phosphate(2-) ⇌ 1D-myo-inositol 3-phosphate(2-) in the intracellular. 1D-myo-inositol-3-phosphate lyase (isomerizing) (EC 5.5.1.4), encoded by RoseRS_0382 or MetaCyc_GH5Z_384_MONOMER.
- H2O + 1D-myo-inositol 3-phosphate(2-) ⇌ myo-inositol + phosphate in the intracellular. 1D-myo-Inositol 3-phosphate phosphohydrolase (EC 3.1.3.25), encoded by RoseRS_1153 or RoseRS_3316 or MetaCyc_GH5Z_3358_MONOMER or MetaCyc_GH5Z_1171_MONOMER or MetaCyc_GH5Z_3746_MONOMER.
- H2O + 1D-myo-inositol 4-phosphate(2-) ⇌ myo-inositol + phosphate in the intracellular. 1D-myo-Inositol 4-phosphate phosphohydrolase (EC 3.1.3.25), encoded by RoseRS_1153 or RoseRS_3316 or MetaCyc_GH5Z_1171_MONOMER or MetaCyc_GH5Z_3746_MONOMER.
- H2O + 1D-myo-inositol 1-phosphate(2-) ⇌ myo-inositol + phosphate in the intracellular. 1D-myo-Inositol 1-phosphate phosphohydrolase (EC 3.1.3.25), encoded by RoseRS_1153 or RoseRS_3316 or MetaCyc_GH5Z_3358_MONOMER.
- 5-dehydro-2-deoxy-D-gluconate ⇌ 5-deoxy-D-glucuronate in the intracellular. 5-Deoxy-glucuranate isomerase (EC 5.3.1.-, 5.3.1.n1), encoded by RoseRS_0499.

Genes: RoseRS_3813, MetaCyc_GH5Z_3862_MONOMER, RoseRS_1153, RoseRS_3316, MetaCyc_GH5Z_3358_MONOMER, MetaCyc_GH5Z_1171_MONOMER, MetaCyc_GH5Z_3746_MONOMER, RoseRS_0382, MetaCyc_GH5Z_384_MONOMER, RoseRS_0499